Lactobacillus salivarius strain KLW009 (Tjmoutinho/Lactobacillus): Propanoate metabolism
Organism: Ligilactobacillus salivarius
8 reactions and 10 genes.
The model file names no subsystems; reactions are grouped by the subsystem or pathway that their identifiers have in BiGG, VMH, KEGG or MetaCyc, so a group may be only a fragment of its pathway.

1. (S)-2-Methyl-3-oxopropanoyl-CoA:pyruvate carboxyltransferase, EC 2.1.3.1
   Pyruvate + D-methylmalonyl-CoA ⇌ Oxaloacetate + Propionyl-CoA  (cytosol)
   Genes: 1624__SBML_DOTcSBML_DOT__peg_._1219

2. Malonyl-CoA:pyruvate carboxytransferase, EC 2.1.3.1
   Pyruvate + Malonyl-CoA ⇌ Acetyl-CoA + Oxaloacetate  (cytosol)
   Genes: 1624__SBML_DOTcSBML_DOT__peg_._1219

3. propanoyl-CoA:formate C-propanoyltransferase, EC 2.3.1.-, 2.3.1.54
   CoA + 2-Oxobutyrate ⇌ Formate + Propionyl-CoA  (cytosol)
   Genes: 1624__SBML_DOTcSBML_DOT__peg_._1286

4. propanoyl-CoA:phosphate propanoyltransferase, EC 2.3.1.-, 2.3.1.222, 2.3.1.8
   Phosphate + Propionyl-CoA ⇌ CoA + Propionyl phosphate  (cytosol)
   Genes: 1624__SBML_DOTcSBML_DOT__peg_._232

5. ATP:propanoate phosphotransferase, EC 2.7.2.1, 2.7.2.15
   ATP + Propionate ⇌ ADP + Propionyl phosphate  (cytosol)
   Genes: 1624__SBML_DOTcSBML_DOT__peg_._1399 or 1624__SBML_DOTcSBML_DOT__peg_._1484

6. 3-oxopropanoate:NADP+ oxidoreductase (CoA-malonylating), EC 1.2.1.-, 1.2.1.18, 1.2.1.75
   NADP + CoA + 3-Oxopropanoate ⇌ NADPH + H+ + Malonyl-CoA  (cytosol)
   Genes: 1624__SBML_DOTcSBML_DOT__peg_._1743

7. (S)-Methylmalonyl-CoA hydrolase, EC 3.1.2.17
   H2O + D-methylmalonyl-CoA ⇌ CoA + H+ + Methylmalonate  (cytosol)
   Genes: 1624__SBML_DOTcSBML_DOT__peg_._1982

8. 2-Hydroxybutyrate:NAD+ oxidoreductase, EC 1.1.1.27
   NAD + 2-Hydroxybutyrate ⇌ NADH + H+ + 2-Oxobutyrate  (cytosol)
   Genes: 1624__SBML_DOTcSBML_DOT__peg_._1269 or 1624__SBML_DOTcSBML_DOT__peg_._306 or 1624__SBML_DOTcSBML_DOT__peg_._639